Pyrimidine Conversions in an organism or community that the file does not name
Subsystem of 2015_09_22_model (marichards/methanococcus), a genome-scale metabolic model of an organism or community that the file does not name. It holds 9 reactions and 7 genes.

- H2O + UppppU → UMP + UTP in the cytosol. P1,P4-Bis(5'-nucleosyl)-tetraphosphate nucleotidohydrolase (EC 3.6.1.17), encoded by mmp0331. KEGG R00969.
- ATP + NH3 + UTP ⇌ 2 H+ + Phosphate + ADP + CTP in the cytosol. UTP:ammonia ligase(ADP-forming) (EC 6.3.4.2), encoded by mmp0893. KEGG R00571.
- H2O + ATP + L-Glutamine + UTP → 2 H+ + Phosphate + ADP + CTP + L-Glutamate in the cytosol. UTP:ammonia ligase(ADP-forming) (EC 6.3.4.2), encoded by mmp0893. KEGG R00573.
- ATP + dCMP ⇌ ADP + dCDP in the cytosol. ATP:CMP phosphotransferase (EC 2.7.4.14), encoded by mmp0626. KEGG R01665.
- ATP + CMP ⇌ ADP + CDP in the cytosol. ATP:CMP phosphotransferase (EC 2.7.4.14), encoded by mmp0626. KEGG R00512.
- H+ + H2O + 5-Methylcytosine → NH3 + Thymine in the cytosol. 5-Methylcytosine aminohydrolase (EC 3.5.4.1), encoded by mmp0869. KEGG R01411.
- ITP + Cytidine ⇌ CMP + IDP in the cytosol. ITP:cytidine 5'-phosphotransferase (EC 2.7.1.48), encoded by mmp0626. KEGG R00962.
- dUMP + 5,10-Methylenetetrahydromethanopterin ⇌ dTMP + 7,8-Dihydromethanopterin in the cytosol. 5,10-Methylenetetrahydromethanopterin dUMP C-methyltransferase, encoded by mmp1379 and mmp0986.
- ATP + dTMP ⇌ ADP + dTDP in the cytosol. ATP:dTMP phosphotransferase (EC 2.7.4.12, 2.7.4.9), encoded by mmp1034. KEGG R02094.

Genes: mmp0331, mmp0626, mmp0893, mmp1034, mmp0869, mmp1379, mmp0986